Pyruvate metabolism in Homo sapiens
Subsystem of blankName (saracardoso/Metabolic_Models), a genome-scale metabolic model of Homo sapiens. It holds 33 reactions and 47 genes.

1. MAR01568, EC 1.2.1.4, 1.2.1.5
   acetaldehyde + H2O + NAD+ => acetate + 2 H+ + NADH  (cytosol)
   Genes: ALDH3B1 or ALDH3A1 or ALDH3B2 or ALDH1A3
   Evidence: PMID 11790142, 2060039, 2549038, 4387261, 8155713, 8328987 Closed in the default model.

2. MAR04087, EC 1.1.1.38, 1.1.1.39
   malate + NAD+ => CO2 + NADH + pyruvate  (mitochondria)
   Genes: ME2 or ME3
   Evidence: PMID 15989682, 16171388, 4407365, 4778267, 7757881, 8106447 Closed in the default model.

3. MAR04143, EC 6.4.1.1
   ATP + HCO3- + pyruvate => ADP + H+ + OAA + Pi  (mitochondria)
   Genes: PC
   Evidence: PMID 12437512, 7918683 Closed in the default model.

4. MAR04103, EC 4.1.1.32
   GTP + OAA => CO2 + GDP + PEP  (mitochondria)
   Genes: PCK2
   Evidence: PMID 11851336, 14505680, 728402, 8325643, 8645161 Closed in the default model.

5. MAR04280, EC 1.1.1.27
   H+ + NADH + pyruvate <=> L-lactate + NAD+  (mitochondria)
   Genes: LDHB or LDHA or UEVLD or LDHC or LDHAL6A or LDHAL6B
   Evidence: PMID 12042361, 17045662, 7449128, 9927705, 18253497

6. MAR04089, EC 1.1.1.38, 1.1.1.40
   malate + NADP+ => CO2 + NADPH + pyruvate  (cytosol)
   Genes: RWDD2A or ME1
   Evidence: PMID 15989682, 16171388, 1935931, 4407365, 4778267, 7757881, 8106447 Closed in the default model.

7. MAR08512, EC 1.1.2.4
   D-lactate + NAD+ <=> H+ + NADH + pyruvate  (cytosol)
   Genes: LDHD

8. MAR04091, EC 1.1.1.38, 1.1.1.40
   malate + NADP+ => CO2 + NADPH + pyruvate  (mitochondria)
   Genes: ME2 or ME3
   Evidence: PMID 15989682, 16171388, 1935931, 4407365, 4778267, 7757881, 8106447 Closed in the default model.

9. MAR04093, EC 3.1.2.1
   acetyl-CoA + H2O => acetate + CoA + H+  (cytosol)
   Genes: ACOT12
   Evidence: PMID 11322891, 12545200, 16951743, 34392, 6151837, 7696329 Closed in the default model.

10. MAR04095, EC 3.1.2.1
   acetyl-CoA + H2O => acetate + CoA + H+  (mitochondria)
   Genes: ACOT12
   Evidence: PMID 11322891, 12545200, 16951743, 34392, 6151837, 7696329 Closed in the default model.

11. MAR04101, EC 4.1.1.32
   GTP + OAA => CO2 + GDP + PEP  (cytosol)
   Genes: PCK1
   Evidence: PMID 11851336, 14505680, 728402, 8325643, 8645161 Closed in the default model.

12. MAR04193, EC 2.7.1.40
   CDP + H+ + PEP => CTP + pyruvate  (cytosol)
   Genes: PKM or PKLR
   Evidence: PMID 1009117, 7154942 Closed in the default model.

13. MAR08498
   acetone + H+ + NADPH + O2 => H2O + hydroxyacetone + NADP+  (cytosol)
   Genes: CYP2E1 Closed in the default model.

14. MAR08499
   H+ + hydroxyacetone + NADPH + O2 => 2 H2O + methylglyoxal + NADP+  (cytosol)
   Genes: CYP2E1 Closed in the default model.

15. MAR03853, EC 4.4.1.5
   GSH + methylglyoxal => (R)-S-lactoylglutathione  (cytosol)
   Genes: GLO1 or GLOD4

16. MAR03857, EC 3.1.2.6
   (R)-S-lactoylglutathione + H2O => D-lactate + GSH + H+  (cytosol)
   Genes: HAGH or HAGHL

17. MAR03859, EC 1.1.2.4
   D-lactate [cytosol] + 2 ferricytochrome C [mitochondria] => 2 ferrocytochrome C [mitochondria] + 2 H+ [cytosol] + pyruvate [cytosol]
   Genes: LDHD or CYB5D1 Closed in the default model.

18. MAR08502, EC 1.1.1.1
   (R)-S-lactoylglutathione + H+ + NADH => D-lactaldehyde + GSH + NAD+  (cytosol)
   Genes: ADHFE1 or ADH6 or ADH1A or ADH7 or ADH1B or ADH5 or ADH4 or ADH1C Closed in the default model.

19. MAR08504, EC 1.2.1.3
   D-lactaldehyde + H2O + NAD+ => D-lactate + 2 H+ + NADH  (cytosol)
   Genes: ALDH3A2 or ALDH2 or ALDH1B1 or ALDH9A1 or ALDH7A1

20. MAR08509, EC 1.1.1.21, 1.1.1.2
   D-lactaldehyde + H+ + NADPH => NADP+ + propane-1,2-diol  (cytosol)
   Genes: AKR7A2 or AKR1B1 or AKR1A1

21. MAR08507
   NAD+ + propane-1,2-diol => D-lactaldehyde + H+ + NADH  (cytosol)
   Genes: ADHFE1 or ADH6 or PTGR3 or ADH1A or ADH7 or ADH1B or ADH5 or ADH4 or ADH1C Closed in the default model.

22. MAR08508
   NAD+ + propane-1,2-diol => H+ + lactaldehyde + NADH  (cytosol)
   Genes: ADHFE1 or ADH6 or PTGR3 or ADH1A or ADH7 or ADH1B or ADH5 or ADH4 or ADH1C

23. MAR03855, EC 1.1.1.21
   H+ + lactaldehyde + NADPH => NADP+ + propane-1,2-diol  (cytosol)
   Genes: AKR1B1 or AKR1B10 Closed in the default model.

24. MAR08503, EC 1.2.1.4, 1.2.1.5
   H2O + lactaldehyde + NAD+ => 2 H+ + L-lactate + NADH  (cytosol)
   Genes: ALDH3B1 or ALDH3A2 or ALDH3A1 or ALDH3B2 or ALDH9A1 or ALDH7A1 or ALDH1A3

25. MAR08514, EC 1.1.2.4
   2 ferricytochrome C [mitochondria] + L-lactate [cytosol] => 2 ferrocytochrome C [mitochondria] + 2 H+ [cytosol] + pyruvate [cytosol]
   Genes: LDHD or CYB5D1 Closed in the default model.

26. MAR03854, EC 1.1.1.21
   H+ + methylglyoxal + NADH => lactaldehyde + NAD+  (cytosol)
   Genes: AKR1B1 or AKR1B10 Closed in the default model.

27. MAR08497, EC 1.1.1.21, 1.1.1.2
   H+ + methylglyoxal + NADPH => hydroxyacetone + NADP+  (cytosol)
   Genes: AKR7A2 or AKR1B1 or AKR1A1

28. MAR08500, EC 1.1.1.21, 1.1.1.2
   H+ + hydroxyacetone + NADPH => NADP+ + propane-1,2-diol  (cytosol)
   Genes: AKR7A2 or AKR1B1 or AKR1A1

29. MAR08501, EC 1.1.1.79, 1.1.1.81
   H+ + methylglyoxal + NADPH => D-lactaldehyde + NADP+  (cytosol)
   Genes: GRHPR

30. MAR08506, EC 1.2.1.3
   H2O + lactaldehyde + NAD+ => 2 H+ + L-lactate + NADH  (mitochondria)
   Genes: ALDH3A2 or ALDH2 or ALDH1B1 or ALDH9A1 or ALDH7A1 Closed in the default model.

31. MAR08511, EC 3.1.2.6
   (R)-S-lactoylglutathione + H2O => D-lactate + GSH + H+  (mitochondria)
   Genes: HAGH or HAGHL

32. MAR08516
   DHAP => methylglyoxal + Pi  (cytosol)
   Genes: AUH

33. MAR08517, EC 4.2.3.3
   GAP => methylglyoxal + Pi  (cytosol) Closed in the default model.